KBase model GCF_000192745.1: Cofactor and Prosthetic Group Biosynthesis
Organism: Polymorphum gilvum SL003B-26A1
5 reactions and 5 genes.
The model file names no subsystems; reactions are grouped by the subsystem or pathway that their identifiers have in BiGG, VMH, KEGG or MetaCyc, so a group may be only a fragment of its pathway.

1. 2C-methyl-D-erythritol 2,4 cyclodiphosphate dehydratase (rxn05293_c0)
   NADH + H+ + 2-C-methyl-D-erythritol2-4-cyclodiphosphate -> H2O + NAD + 1-Hydroxy-2-methyl-2-butenyl 4-diphosphate  (cytosol)
   Genes: SL003B_RS01650

2. thiazole phosphate synthesis (rxn09310_c0)
   ATP + L-Tyrosine + L-Cysteine + 1-deoxy-D-xylulose5-phosphate -> H2O + CO2 + PPi + AMP + L-Alanine + 2 H+ + 4-Methyl-5--2-phosphoethyl-thiazole + 4-Hydroxy-benzylalcohol  (cytosol)
   Genes: SL003B_RS13870 and SL003B_RS21395 and SL003B_RS11950

3. Cobalt-precorrin-2 C(20)-methyltransferase (rxn04046_c0), EC 2.1.1.151
   S-Adenosyl-L-methionine + 2 H+ + Cobalt-precorrin 2 <-> S-Adenosyl-homocysteine + Cobalt-precorrin 3  (cytosol)
   Genes: SL003B_RS19680

4. 4-amino-2-methyl-5-phosphomethylpyrimidine synthetase (rxn08131_c0)
   H2O + NAD + AIR -> NADH + 2 Formate + 4 H+ + 4-Amino-5-phosphomethyl-2-methylpyrimidine  (cytosol)

5. S-adenosylmethione:2-demethylmenaquinone methyltransferase (rxn10094_c0)
   S-Adenosyl-L-methionine + 2-Demethylmenaquinone 8 -> S-Adenosyl-homocysteine + H+ + Menaquinone 8  (cytosol)

Genes: SL003B_RS01650, SL003B_RS13870, SL003B_RS21395, SL003B_RS11950, SL003B_RS19680